Base excision repair - Enterobacter sp. YSU
KEGG pathway enty03410
Organism: Enterobacter sp. YSU (Prokaryotes > Bacteria > Enterobacteria > Enterobacter)
Derived from the reference map by orthology, which does not show that the pathway is active here.
Only part of this genome's gene assignments is listed here.
Class: Genetic Information Processing > Replication and repair

Base excision repair (BER) is the predominant DNA damage repair pathway for the processing of small base lesions, derived from oxidation and alkylation damages. BER is normally defined as DNA repair initiated by lesion-specific DNA glycosylases and completed by either of the two sub-pathways: short-patch BER where only one nucleotide is replaced and long-patch BER where 2-13 nucleotides are replaced. Each sub-pathway of BER relies on the formation of protein complexes that assemble at the site of the DNA lesion and facilitate repair in a coordinated fashion. This process of complex formation appears to provide an increase in specificity and efficiency to the BER pathway, thereby facilitating the maintenance of genome integrity by preventing the accumulation of highly toxic repair intermediates.

## Genes
  xthA (H2Z33_21805): exodeoxyribonuclease III [K01142; EC 3.1.11.2]
  nfo (H2Z33_16155): deoxyribonuclease IV [K01151; EC 3.1.21.2]
  tag (H2Z33_06610): DNA-3-methyladenine glycosylase I [K01246; EC 3.2.2.20]
  alkA (H2Z33_16640): DNA-3-methyladenine glycosylase II [K01247; EC 3.2.2.21]
  ligB (H2Z33_07190): DNA ligase (NAD+) [K01972; EC 6.5.1.2]
  ligA (H2Z33_15345): DNA ligase (NAD+) [K01972; EC 6.5.1.2]
  polA (H2Z33_08075): DNA polymerase I [K02335; EC 2.7.7.7]
  mutY (H2Z33_12575): A/G-specific adenine glycosylase [K03575; EC 3.2.2.31]
  ung (H2Z33_14650): uracil-DNA glycosylase [K03648; EC 3.2.2.27]
  mug (H2Z33_11750): double-stranded uracil-DNA glycosylase [K03649; EC 3.2.2.28]
  nei (H2Z33_01265): endonuclease VIII [K05522; EC 3.2.2.-, 4.2.99.18]
  recJ (H2Z33_12945): single-stranded-DNA-specific exonuclease [K07462; EC 3.1.-.-]
  mutM (H2Z33_07100): formamidopyrimidine-DNA glycosylase [K10563; EC 3.2.2.23, 4.2.99.18]
  nth (H2Z33_21125): endonuclease III [K10773; EC 3.2.2.-, 4.2.99.18]
